One subsystem of Gut microbiome atlas model msp_0947, a genome-scale metabolic model of [Clostridium] sp. 26 22 (metagenomic species pangenome msp_0947): 3 reactions.
The model file names no subsystems; reactions are grouped by the subsystem or pathway that their identifiers have in BiGG, VMH, KEGG or MetaCyc, so a group may be only a fragment of its pathway.

1. Pyruvate:carbon-dioxide ligase (ADP-forming), EC 6.4.1.1
   ATP + Pyruvate + H2CO3 <-> ADP + Phosphate + Oxaloacetate + H+  (cytosol)

2. Succinate:ubiquinone oxidoreductase, EC 1.3.5.1
   Succinate + Q <-> Fumarate + QH2  (cytosol)

3. 2-oxoglutarate:ferredoxin oxidoreductase (decarboxylating), EC 1.2.7.3
   CoA + 2-Oxoglutarate + 2 Oxidizedferredoxin -> CO2 + 2 H+ + Succinyl-CoA + 2 Reducedferredoxin  (cytosol)

Subsystem: Citrate cycle (TCA cycle)